SRR9205718.asm1 (Gibbons-Lab/2021_microbiome_course_data): Other Amino Acid Metabolism
Organism: an organism or community that the file does not name
3 reactions and 2 genes.
The model file names no subsystems; reactions are grouped by the subsystem or pathway that their identifiers have in BiGG, VMH, KEGG or MetaCyc, so a group may be only a fragment of its pathway.

- Acetamide + H2O -> Acetate + Ammonium in the cytosol. Amidase (EC 3.5.1.4), encoded by k141_131_113.
- Choline + NAD+ -> Betaine aldehyde + H+ + NADH in the cytosol. Choline dehydrogenase (EC 1.1.1.1), encoded by k141_67_281.
- H+ + Ammonium hydroxide <-> H2O + Ammonium in the cytosol. NH4OH dissociation, no gene assigned.

Genes: k141_131_113, k141_67_281